inosine-5'-phosphate biosynthesis II in an organism or community that the file does not name
Subsystem of output_orthofinder_from_HS (PaulineGHG/aucomana), a genome-scale metabolic model of an organism or community that the file does not name. It holds 5 reactions and 5 genes.

1. phosphoribosylaminoimidazole carboxylase
   5-amino-1-(5-phospho-D-ribosyl)imidazole-4-carboxylate + 2 H+ ⇌ 5-amino-1-(5-phospho-β-D-ribosyl)imidazole + CO2  (cytosol)
   Genes: (c0636) or (c0637)

2. phosphoribosylaminoimidazolecarboxamide formyltransferase/IMP cyclohydrolase
   IMP + H2O ⇌ 5-formamido-1-(5-phospho-D-ribosyl)-imidazole-4-carboxamide  (cytosol)
   Genes: c4964

3. phosphoribosylaminoimidazolecarboxamide formyltransferase/IMP cyclohydrolase
   an N10-formyltetrahydrofolate + 5-amino-1-(5-phospho-D-ribosyl)imidazole-4-carboxamide ⇌ a tetrahydrofolate + 5-formamido-1-(5-phospho-D-ribosyl)-imidazole-4-carboxamide  (cytosol)
   Genes: c4964

4. phosphoribosylaminoimidazole-succinocarboxamide synthase
   ATP + L-aspartate + 5-amino-1-(5-phospho-D-ribosyl)imidazole-4-carboxylate → H+ + ADP + phosphate + 5'-phosphoribosyl-4-(N-succinocarboxamide)-5-aminoimidazole  (cytosol)
   Genes: c3004

5. adenylosuccinate lyase
   5'-phosphoribosyl-4-(N-succinocarboxamide)-5-aminoimidazole ⇌ 5-amino-1-(5-phospho-D-ribosyl)imidazole-4-carboxamide + fumarate  (cytosol)
   Genes: c1510

Genes: c1510, c4964, c0636, c0637, c3004